Cysteine and methionine metabolism in Gardnerella vaginalis JCP8151A
Subsystem of 1261067.4 (emmamglass/bacterialvaginosis_interactions), a genome-scale metabolic model of Gardnerella vaginalis JCP8151A. It holds 15 reactions and 17 genes.
The model file names no subsystems; reactions are grouped by the subsystem or pathway that their identifiers have in BiGG, VMH, KEGG or MetaCyc, so a group may be only a fragment of its pathway.
Gene identifiers with a prefix, such as mpl:Mpal_1220, appear to be sequence matches in KEGG and can belong to other species.

1. Serine Acetyltransferase (rxn27109_c), EC 2.3.1.30
   L-Serine + Acetyl-CoA ⇌ CoA + O-Acetyl-L-serine  (cytosol)
   Genes: mpl:Mpal_1220 or gvg:HMPREF0421_21032

2. Cysteine Synthase (rxn32343_c), EC 2.5.1.47, 2.5.1.65
   H2S + O-Acetyl-L-serine → Acetate + L-Cysteine  (cytosol)
   Genes: gvg:HMPREF0421_21031 or pfla:Pflav_073950

3. CGT (rxn34671_c), EC 2.6.1.1, 2.6.1.3
   Mercaptopyruvate + L-Glutamate ⇌ 2-Oxoglutarate + L-Cysteine  (cytosol)
   Genes: gvg:HMPREF0421_20325

4. L-Cysteate:2-oxoglutarate aminotransferase (rxn33740_c), EC 2.6.1.1
   L-Cysteate + 2-Oxoglutarate ⇌ 3-Sulfopyruvate + L-Glutamate  (cytosol)
   Genes: gvg:HMPREF0421_20325

5. 3-Sulfino-L-Alanine:2-Oxoglutarate Aminotransferase (rxn33295_c), EC 2.6.1.1
   3-Sulfinoalanine + 2-Oxoglutarate ⇌ 3-Sulfinopyruvate + L-Glutamate  (cytosol)
   Genes: gvg:HMPREF0421_20325

6. 3-Mercaptolactate:NAD+ oxidoreductase (rxn02228_c), EC 1.1.1.27
   3-Mercaptolactate + NAD ⇌ NADH + H+ + Mercaptopyruvate  (cytosol)
   Genes: gvg:HMPREF0421_20527 or gva:HMPREF0424_0663

7. 5'-methylthioadenosine nucleosidase (rxn30734_c), EC 3.2.2.16, 3.2.2.9
   H2O + 5-Methylthioadenosine ⇌ 5-Methylthio-D-ribose + Adenine  (cytosol)
   Genes: gvh:HMPREF9231_1204 or gvg:HMPREF0421_20379

8. S-Adenosyl-L-homocysteine homocysteinylribohydrolase (rxn00143_c), EC 3.2.2.9
   H2O + S-Adenosyl-homocysteine ⇌ S-Ribosylhomocysteine + Adenine  (cytosol)
   Genes: gvh:HMPREF9231_1204 or gvg:HMPREF0421_20379

9. S-(5-deoxy-D-ribos-5-yl)-L-homocysteine homocysteine-lyase[(4S)-4,5-dihydroxypentan-2,3-dione-forming] (rxn14169_c), EC 4.4.1.21
   S-Ribosylhomocysteine → N-(3-Oxododecanoyl)homoserine lactone + Homocysteine  (cytosol)
   Genes: gvg:HMPREF0421_20913

10. 5-Methyltetrahydropteroyltriglutamate---Homocysteine S-Methyltransferase (rxn35284_c), EC 2.1.1.14
   5-Methyltetrahydropteroyltri-L-glutamate + Homocysteine → Tetrahydropteroyltri-L-glutamate + L-Methionine  (cytosol)
   Genes: gvh:HMPREF9231_0819

11. Methionine Adenosyltransferase (rxn28979_c), EC 2.5.1.6
   L-Methionine + H2O + ATP → Phosphate + PPi + S-Adenosyl-L-methionine + H+  (cytosol)
   Genes: gvh:HMPREF9231_0802

12. DNA (cytosine-5-)-methyltransferase (rxn35283_c), EC 2.1.1.37
   S-Adenosyl-L-methionine + DNA cytosine ⇌ S-Adenosyl-homocysteine + DNA 5-methylcytosine + H+  (cytosol)
   Genes: mani:DP067_03585 or plh:VT85_23895

13. ADENOSYLHOMOCYSTEINASE-RXN (rxn33400_c), EC 3.3.1.1
   H2O + S-Adenosyl-homocysteine ⇌ Homocysteine + Adenosine  (cytosol)
   Genes: gvh:HMPREF9231_1173

14. 5-Methyltetrahydrofolate:L-homocysteine S-methyltransferase (rxn35345_c), EC 2.1.1.13
   5-Methyltetrahydrofolate + Homocysteine ⇌ L-Methionine + Tetrahydrofolate  (cytosol)
   Genes: daa:AKL17_2636

15. L-Serine hydro-lyase (deaminating) (rxn00426_c), EC 4.3.1.17
   L-Serine ⇌ Dehydroalanine + H2O  (cytosol)
   Genes: gvg:HMPREF0421_20456